L_lactis_310 (DriesClose/Validation-PaRMMoSaHN): cyanide detoxification I
Organism: an organism or community that the file does not name
3 reactions and 1 gene.

- HCN + Cysteine <-> H+ + H2S + L-3-Cyanoalanine in the cytosol. Cysteine hydrogen-sulfide-lyase (adding HCN) (EC 4.4.1.9), encoded by MAHDIM_02975.
- L-Cysteine + HCN -> H+ + H2S + L-3-Cyanoalanine in the cytosol. L-cysteine hydrogen-sulfide-lyase (adding HCN) (EC 4.4.1.9), encoded by MAHDIM_02975.
- HCN + D-Cysteine -> H+ + H2S + L-3-Cyanoalanine in the cytosol. Cysteine hydrogen-sulfide-lyase (adding HCN) (EC 4.4.1.9), encoded by MAHDIM_02975.